Degradation of aromatic compounds - Vibrio campbellii ATCC BAA-1116
KEGG pathway vha01220
Organism: Vibrio campbellii ATCC BAA-1116 (Prokaryotes > Bacteria > other Gammaproteobacteria > Vibrio)
Genes are placed on KEGG's reference pathway by orthology. The organism may not use every step.
Class: Pathway map

## Reactions
Acetaldehyde => Acetyl-CoA. Acetaldehyde + CoA + NAD+ <=> Acetyl-CoA + NADH + H+ (R00228, EC 1.2.1.10). Catalysed by acetaldehyde dehydrogenase / alcohol dehydrogenase: VIBHAR_03018.
5-Carboxymethyl-2-hydroxymuconate <=> 5-Carboxy-2-oxohept-3-enedioate (R04379, EC 5.3.3.10). Catalysed by 5-carboxymethyl-2-hydroxymuconate isomerase: VIBHAR_00710.
3,4-Dihydroxybenzoate => 3-Carboxy-cis,cis-muconate. 3,4-Dihydroxybenzoate + Oxygen <=> 3-Carboxy-cis,cis-muconate (R01631, EC 1.13.11.3). Catalysed by protocatechuate 3,4-dioxygenase, beta subunit: VIBHAR_05532.
Phenol => 4-Hydroxybenzoate. 4-Hydroxybenzoate <=> Phenol + CO2 (R01238, EC 4.1.1.61). Catalysed by flavin prenyltransferase: VIBHAR_00787.
1-Hydroxymethylnaphthalene => 1-Naphthaldehyde. 1-Hydroxymethylnaphthalene + NAD+ <=> 1-Naphthaldehyde + NADH + H+ (R06917, EC 1.1.1.1). Catalysed by S-(hydroxymethyl)glutathione dehydrogenase / alcohol dehydrogenase: VIBHAR_06925; acetaldehyde dehydrogenase / alcohol dehydrogenase: VIBHAR_03018; alcohol dehydrogenase: VIBHAR_05412.
(2-Naphthyl)methanol => 2-Naphthaldehyde. (2-Naphthyl)methanol + NAD+ <=> 2-Naphthaldehyde + NADH + H+ (R06927, EC 1.1.1.1). Catalysed by S-(hydroxymethyl)glutathione dehydrogenase / alcohol dehydrogenase: VIBHAR_06925; acetaldehyde dehydrogenase / alcohol dehydrogenase: VIBHAR_03018; alcohol dehydrogenase: VIBHAR_05412.
